Pathway: Protein export - Asticcacaulis sp. MM231
KEGG pathway astm03060
Organism: Asticcacaulis sp. MM231 (Prokaryotes > Bacteria > Alphaproteobacteria > Asticcacaulis)
Derived from the reference map by orthology, which does not show that the pathway is active here.
Only part of this genome's gene assignments is listed here.
Class: Genetic Information Processing > Folding, sorting and degradation

The protein export is the active transport of proteins from the cytoplasm to the exterior of the cell, or to the periplasmic compartment in Gram-negative bacteria. The sec dependent pathway is the general protein export system that transports newly synthesized proteins into or across the cell membrane. The translocation channel is formed from a conserved trimeric membrane protein complex, called the Sec61/SecY complex. The twin-arginine translocation (Tat) pathway is another protein transport system that transports folded proteins in bacteria, archaea, and chloroplasts. Many Tat systems comprise three functionally different membrane proteins, TatA, TatB, and TatC, but TatA and TatE seem to have overlapping functions, with TatA having by far the more important role.

Genes
* secA (MMA231_00422): preprotein translocase subunit SecA [K03070; EC 7.4.2.8]
* secB_1 (MMA231_00165): preprotein translocase subunit SecB [K03071]
* secB_2 (MMA231_04235): preprotein translocase subunit SecB [K03071]
* secE (MMA231_02098): preprotein translocase subunit SecE [K03073]
* secF (MMA231_01643): preprotein translocase subunit SecF [K03074]
* secY (MMA231_02785): preprotein translocase subunit SecY [K03076]
* lspA_1 (MMA231_02619): signal peptidase II [K03101; EC 3.4.23.36]
* lspA_2 (MMA231_02645): signal peptidase II [K03101; EC 3.4.23.36]
* ffh (MMA231_00071): signal recognition particle subunit SRP54 [K03106; EC 3.6.5.4]
* ftsY (MMA231_00340): fused signal recognition particle receptor [K03110]
* tatA (MMA231_01630): sec-independent protein translocase protein TatA [K03116]
* tatB (MMA231_01631): sec-independent protein translocase protein TatB [K03117]
* tatC (MMA231_01632): sec-independent protein translocase protein TatC [K03118]
* yajC (MMA231_01641): preprotein translocase subunit YajC [K03210]
* yidC_2 (MMA231_01157): YidC/Oxa1 family membrane protein insertase [K03217]
